COA METABOLISM in an organism or community that the file does not name
Subsystem of reduced_model_S14 (LewisLabUCSD/iCHO3K), a genome-scale metabolic model of an organism or community that the file does not name. It holds 19 reactions and 13 genes.

1. N-((R)-Pantothenoyl)-L-cysteine carboxy-lyase Pantothenate and CoA biosynthesis EC:4.1.1.30
   H+ + n-[(r)-pantothenoyl]-l-cysteinate ⇌ co2 + pantetheine  (cytosol)

2. ATP:pantetheine 4'-phosphotransferase
   atp c10h12n5o13p3 + pantetheine → H+ + adp c10h12n5o10p2 + pantetheine 4'-phosphate  (cytosol)
   Genes: Pank3 or Pank2 or Pank1 or Pank4

3. phosphatase (pan4p), EC 3.1.3.-
   h2o + pantetheine 4'-phosphate → phosphate + pantetheine  (cytosol)

4. Hydrolase Class ( RXN R02973), EC 3.5.1.92
   h2o + pantetheine → (r)-pantothenate + cysteamine  (cytosol)
   Genes: Vnn1

5. pantothenate kinase, EC 2.7.1.33
   atp c10h12n5o13p3 + (r)-pantothenate → H+ + adp c10h12n5o10p2 + d-4'-phosphopantothenate  (cytosol)
   Genes: Pank3 or Pank2 or Pank1 or Pank4

6. (R)-4-Phosphopantothenate:L-cysteine ligase EC:6.3.2.5
   l-cysteine + ctp c9h12n3o14p3 + d-4'-phosphopantothenate → H+ + diphosphate + cmp c9h12n3o8p + n-((r)-4-phosphopantothenoyl)-l-cysteine  (cytosol)
   Genes: Ppcs

7. phosphopantothenoylcysteine decarboxylase, EC 4.1.1.36
   H+ + n-((r)-4-phosphopantothenoyl)-l-cysteine → co2 + pantetheine 4'-phosphate  (cytosol)
   Genes: Ppcdc

8. Phosphopantetheine adenylyltransferase (EC 2.7.7.3)
   atp c10h12n5o13p3 + H+ + pantetheine 4'-phosphate → diphosphate + dephospho-coa  (cytosol)
   Genes: Coasy

9. dephospho-CoA kinase, EC 2.7.1.24
   atp c10h12n5o13p3 + dephospho-coa → H+ + CoA + adp c10h12n5o10p2  (cytosol)
   Genes: Coasy

10. phosphopantothenate-cysteine ligase, EC 6.3.2, 6.3.2.5
   atp c10h12n5o13p3 + l-cysteine + d-4'-phosphopantothenate → amp c10h12n5o7p + H+ + diphosphate + n-((r)-4-phosphopantothenoyl)-l-cysteine  (cytosol)
   Genes: Ppcs

11. ATP:pantothenate 4-phosphotransferase, EC 2.7.1.33
   atp c10h12n5o13p3 + n-[(r)-pantothenoyl]-l-cysteinate → H+ + adp c10h12n5o10p2 + n-((r)-4-phosphopantothenoyl)-l-cysteine  (cytosol)
   Genes: Pank3 or Pank2 or Pank1 or Pank4

12. ATP:pantothenate 4-phosphotransferase, EC 2.7.1.33
   atp c10h12n5o13p3 + n-[(r)-pantothenoyl]-l-cysteinate → H+ + adp c10h12n5o10p2 + n-((r)-4-phosphopantothenoyl)-l-cysteine  (mitochondrion)
   Genes: Pank3 or Pank2 or Pank1 or Pank4

13. N-[(R)-4-Phosphopantothenoyl]-L-cysteine carboxy-lyase Pantothenate and CoA biosynthesis EC:4.1.1.36
   H+ + n-((r)-4-phosphopantothenoyl)-l-cysteine ⇌ co2 + pantetheine 4'-phosphate  (mitochondrion)
   Genes: Ppcdc

14. ATP:pantetheine-4-phosphate adenylyltransferase Pantothenate and CoA biosynthesis EC:2.7.7.3
   H+ + atp c10h12n5o13p3 + pantetheine 4'-phosphate → diphosphate + dephospho-coa  (mitochondrion)
   Genes: Coasy

15. ATP:dephospho-CoA 3-phosphotransferase Pantothenate and CoA biosynthesis EC:2.7.1.24
   atp c10h12n5o13p3 + dephospho-coa → CoA + H+ + adp c10h12n5o10p2  (mitochondrion)
   Genes: Coasy

16. Lysosomal Acid Phosphorylase (CoA)
   h2o + CoA → phosphate + dephospho coenzyme a  (lysosome)
   Genes: Acp2 or Acp3 or Acp6 or Acp5

17. ATP:pantothenate 4-phosphotransferase Pantothenate and CoA biosynthesis EC:2.7.1.33, EC 2.7.1.34
   atp c10h12n5o13p3 + pantetheine → H+ + adp c10h12n5o10p2 + pantetheine 4'-phosphate  (mitochondrion)
   Genes: Pank3 or Pank2 or Pank1 or Pank4

18. phosphopantetheinyl transferase, EC 2.7.8.7
   CoA + apoprotein → adenosine 3',5'-bismonophosphate + acyl carrier protein  (cytosol)
   Genes: Aasdhppt

19. [Acyl-carrier-protein] 4-pantetheine-phosphohydrolase Pantothenate and CoA biosynthesis EC:3.1.4.14
   h2o + acyl carrier protein → apoprotein + pantetheine 4'-phosphate  (cytosol)

Genes: Aasdhppt, Pank3, Pank2, Pank1, Pank4, Coasy, Acp2, Acp3, Acp6, Acp5, Vnn1, Ppcdc, Ppcs